C_scindens_ATCC35704 (cumbof/muODE): L-glutamine biosynthesis I
Organism: an organism or community that the file does not name
3 reactions and 2 genes.

1. L-Glutamate:ammonia ligase (ADP-forming), EC 6.3.1.2
   NH3 + ATP + L-Glutamate → Phosphate + H+ + ADP + L-Glutamine  (cytosol)
   Genes: CP036170_1_1606 or CP036170_1_619

2. glutamine synthetase, putative, EC 6.3.1.2
   NH3 + ATP + Undecaprenyl-diphospho-N-acetylmuramoyl-(N-acetylglucosamine)-L-alanyl-D-glutamyl-L-lysyl-D-alanyl-D-alanine → Phosphate + H+ + ADP + Undecaprenyl-diphospho-N-acetylmuramoyl-(N-acetylglucosamine)-L-alanyl-D-glutaminyl-L-lysyl-D-alanyl-D-alanine  (cytosol)
   Genes: CP036170_1_1606 or CP036170_1_619

3. glutamine synthetase, putative, EC 6.3.1.2
   NH3 + ATP + Undecaprenyl-diphospho-N-acetylmuramoyl--N-acetylglucosamine-L-ala-D-glu-meso-2-6-diaminopimeloyl-D-ala-D-ala → Phosphate + H+ + ADP + Undecaprenyl-diphospho-N-acetylmuramoyl-(N-acetylglucosamine)-L-alanyl-D-glutaminyl-meso-2,6-diaminopimeloyl-D-alanyl-D-alanine  (cytosol)
   Genes: CP036170_1_1606 or CP036170_1_619